Arginine and proline metabolism in Buchnera aphidicola subsp. Schizaphis graminum (strain Sg)
Subsystem of Path2Models BMID000000141333, a genome-scale metabolic model of Buchnera aphidicola subsp. Schizaphis graminum (strain Sg). It holds 13 reactions and 20 genes.
The model assigns no subsystems; reactions are grouped by the KEGG pathway of their KEGG reaction, so a group may be only a fragment of its pathway. Arrows are two-way because the pipeline did not curate directions.

reaction | equation | compartment | EC | gene rule | PMID
2-(Nomega-L-arginino)succinate arginine-lyase (fumarate-forming) | L-argininium(1+) + fumarate(2-) ⇌ (N(omega)-L-arginino)succinate(1-) | intracellular | 4.3.2.1 | argH [BUsg048] or MetaCyc_BU051_MONOMER | -
L-Citrulline:L-aspartate ligase (AMP-forming) | H(+) + diphosphate(3-) + AMP + (N(omega)-L-arginino)succinate(1-) ⇌ L-citrulline zwitterion + ATP + L-aspartate(1-) | intracellular | 6.3.4.5 | BUSG_RS00260 [BUsg047] or MetaCyc_BU050_MONOMER | -
Carbamoyl-phosphate:L-ornithine carbamoyltransferase | H(+) + L-citrulline zwitterion + phosphate ⇌ L-ornithinium(1+) + carbamoyl phosphate(2-) | intracellular | 2.1.3.3 | argF [BUsg356] or MetaCyc_BU368_MONOMER | -
N2-Acetyl-L-ornithine amidohydrolase | H2O + N(2)-acetyl-L-ornithine zwitterion ⇌ L-ornithinium(1+) + acetate | intracellular | 3.5.1.14, 3.5.1.16 | argE [BUsg044] or MetaCyc_BU047_MONOMER | -
N2-Acetyl-L-ornithine:L-glutamate N-acetyltransferase | L-ornithinium(1+) + N-acetyl-L-glutamate(2-) ⇌ N(2)-acetyl-L-ornithine zwitterion + L-glutamate | intracellular | 2.3.1.35 | argE [BUsg044] | -
N2-Acetyl-L-ornithine:2-oxoglutarate aminotransferase | 2-oxoglutarate + N(2)-acetyl-L-ornithine zwitterion ⇌ 2-acetamido-5-oxopentanoate + L-glutamate | intracellular | 2.6.1.11 | BUSG_RS02705 [BUsg515] or MetaCyc_BU534_MONOMER | -
N-acetyl-L-glutamate-5-semialdehyde:NADP+ 5-oxidoreductase (phosphrylating) | H(+) + N-acetyl-L-gamma-glutamyl phosphate(3-) + NADPH ⇌ 2-acetamido-5-oxopentanoate + NADP(+) + phosphate | intracellular | 1.2.1.38 | argC [BUsg045] or MetaCyc_BU048_MONOMER | -
acetyl-CoA:L-glutamate N-acetyltransferase | H(+) + CoA + N-acetyl-L-glutamate(2-) ⇌ acetyl-CoA(4-) + L-glutamate | intracellular | 2.1.4.1, 2.3.1.1 | argA [BUsg441] or MetaCyc_BU456_MONOMER | -
N-acetyl-L-citrulline amidohydrolase | H2O + N-acetyl-L-citrullinate ⇌ L-citrulline zwitterion + acetate | intracellular | 3.5.1.16, 3.5.1.- | argE [BUsg044] | -
S-adenosyl-L-methionine carboxy-lyase [(5-deoxy-5-adenosyl)(3-aminopropyl)methylsulfonium-forming] | H(+) + S-adenosyl-L-methionine ⇌ CO(2) + S-adenosylmethioninaminium | intracellular | 4.1.1.50 | speD [BUsg202] or MetaCyc_BU208_MONOMER | -
S-adenosylmethioninamine:putrescine 3-aminopropyltransferase | H(+) + spermidine(3+) + 5'-S-methyl-5'-thioadenosine ⇌ putrescine + S-adenosylmethioninaminium | intracellular | 2.5.1.16 | speE [BUsg203] or MetaCyc_BU209_MONOMER | -
S-adenosylmethioninamine:spermidine 3-aminopropyltransferase | H(+) + 5'-S-methyl-5'-thioadenosine + spermine(4+) ⇌ spermidine(3+) + S-adenosylmethioninaminium | intracellular | 2.5.1.16, 2.5.1.22 | speE [BUsg203] | -
ATP:N-acetyl-L-glutamate 5-phosphotransferase | ATP + N-acetyl-L-glutamate(2-) ⇌ N-acetyl-L-gamma-glutamyl phosphate(3-) + ADP | intracellular | 2.7.2.8 | argB [BUsg046] or MetaCyc_BU049_MONOMER | -

Genes: BUSG_RS00260, MetaCyc_BU050_MONOMER, argH, MetaCyc_BU051_MONOMER, speE, MetaCyc_BU209_MONOMER, speD, MetaCyc_BU208_MONOMER, argF, MetaCyc_BU368_MONOMER, argA, MetaCyc_BU456_MONOMER, argB, MetaCyc_BU049_MONOMER, argC, MetaCyc_BU048_MONOMER, BUSG_RS02705, MetaCyc_BU534_MONOMER, argE, MetaCyc_BU047_MONOMER